modelGb1_bin43 (Angione-Lab/XTREAM-WP2-metabolic-modelling): Tyrosine, Tryptophan, and Phenylalanine Metabolism
Organism: an organism or community that the file does not name
16 reactions and 9 genes.
The model file names no subsystems; reactions are grouped by the subsystem or pathway that their identifiers have in BiGG, VMH, KEGG or MetaCyc, so a group may be only a fragment of its pathway.

reaction | equation | compartment | EC | gene rule | PMID
3-deoxy-D-arabino-heptulosonate 7-phosphate synthetase | D-Erythrose 4-phosphate + H2O + Phosphoenolpyruvate => 2-Dehydro-3-deoxy-D-arabino-heptonate 7-phosphate + Phosphate | cytosol | 2.5.1.54 | NODE_62322_length_2146_cov_21_635581 | -
3-dehydroquinate synthase | 2-Dehydro-3-deoxy-D-arabino-heptonate 7-phosphate => 3-Dehydroquinate + Phosphate | cytosol | 4.2.3.4 | NODE_25487_length_3660_cov_26_160610 | -
3-dehydroquinate dehydratase, irreversible | 3-Dehydroquinate => 3-Dehydroshikimate + H2O | cytosol | 4.2.1.10 | NODE_15298_length_4905_cov_24_258763 | -
Shikimate dehydrogenase | 3-Dehydroshikimate + H+ + NADPH <=> NADP+ + Shikimate | cytosol | 1.1.1.25, 1.1.1.282 | NODE_42797_length_2696_cov_25_405907 | -
Shikimate kinase | ATP + Shikimate => ADP + H+ + Shikimate 5-phosphate | cytosol | 2.7.1.71 | - | -
3-phosphoshikimate 1-carboxyvinyltransferase | Phosphoenolpyruvate + Shikimate 5-phosphate <=> 5-O-(1-Carboxyvinyl)-3-phosphoshikimate + Phosphate | cytosol | 2.5.1.19 | NODE_6040_length_8134_cov_22_307588 | -
Chorismate synthase | 5-O-(1-Carboxyvinyl)-3-phosphoshikimate => Chorismate + Phosphate | cytosol | 4.2.3.5 | NODE_3129_length_11569_cov_21_490360 | -
Anthranilate synthase | Chorismate + L-Glutamine => Anthranilate + L-Glutamate + H+ + Pyruvate | cytosol | 4.1.3.27 | NODE_3730_length_10537_cov_23_371971 | -
Anthranilate phosphoribosyltransferase | Anthranilate + 5-Phospho-alpha-D-ribose 1-diphosphate => Diphosphate + N-(5-Phospho-D-ribosyl)anthranilate | cytosol | 2.4.2.18 | - | -
Phosphoribosylanthranilate isomerase (irreversible) | N-(5-Phospho-D-ribosyl)anthranilate => 1-(2-Carboxyphenylamino)-1-deoxy-D-ribulose 5-phosphate | cytosol | 5.3.1.24 | - | -
Indole-3-glycerol-phosphate synthase | 1-(2-Carboxyphenylamino)-1-deoxy-D-ribulose 5-phosphate + H+ => C'-(3-Indolyl)-glycerol 3-phosphate + CO2 + H2O | cytosol | 4.1.1.48 | - | -
Tryptophan synthase (indoleglycerol phosphate) | C'-(3-Indolyl)-glycerol 3-phosphate + L-Serine => Glyceraldehyde 3-phosphate + H2O + L-Tryptophan | cytosol | 4.2.1.20 | NODE_4442_length_9628_cov_23_344302 | -
Tryptophan synthase (indoleglycerol phosphate) | C'-(3-Indolyl)-glycerol 3-phosphate => Glyceraldehyde 3-phosphate + Indole | cytosol | 4.1.2.8, 4.2.1.20 | NODE_4442_length_9628_cov_23_344302 | -
Tryptophan synthase (indole) | Indole + L-Serine => H2O + L-Tryptophan | cytosol | 4.2.1.122, 4.2.1.20 | NODE_4442_length_9628_cov_23_344302 | -
Phenylalanine transaminase | 2-Oxoglutarate + L-Phenylalanine <=> L-Glutamate + Phenylpyruvate | cytosol | 2.6.1.1, 2.6.1.5, 2.6.1.57, 2.6.1.9 | NODE_26320_length_3589_cov_21_523203 | -
Tyrosine transaminase | 2-Oxoglutarate + L-Tyrosine <=> 3-(4-Hydroxyphenyl)pyruvate + L-Glutamate | cytosol | 2.6.1.1, 2.6.1.5, 2.6.1.57, 2.6.1.9 | NODE_26320_length_3589_cov_21_523203 | -